# Cardiolipin Biosynthesis CL(10:0/14:1(9Z)/20:1(13Z)/22:1(9Z)) (PW004701)

Organism: Saccharomyces cerevisiae S288C
Source: YMDB

## Proteins
Probable 1-acyl-sn-glycerol-3-phosphate acyltransferase (SLC1, YDL052C, P33333); Glycerol-3-phosphate O-acyltransferase 1 (GPT1, YBL011W, P32784); Glycerol-3-phosphate O-acyltransferase 2 (GPT2, YKR067W, P36148); Lysophospholipid acyltransferase (ALE1, YOR175C, Q08548); CDP-diacylglycerol--glycerol-3-phosphate 3-phosphatidyltransferase (PGS1, YCL004W, P25578); Phosphatidate cytidylyltransferase (CDS1, YBR029C, P38221); Cardiolipin synthase (CRD1, YDL142C, Q07560); Lipase 5 (TGL5, YOR081C, Q12043); Lipase 4 (TGL4, YKR089C, P36165); Phosphatidylglycerophosphatase GEP4, mitochondrial (GEP4, YHR100C, P38812); Taz1p (N1NWI7); Cld1p (N1P9W4); Mitochondrial distribution and morphology protein 35 (MDM35, YKL053C-A, O60200); Mitochondrial distribution and morphology protein 10 (MDM10, YAL010C, P18409); Maintenance of mitochondrial morphology protein 1 (MMM1, YLL006W, P41800); Mitochondrial distribution and morphology protein 34 (MDM34, YGL219C, P53083); Phosphatidate cytidylyltransferase, mitochondrial (TAM41, YGR046W, P53230); Protein UPS1, mitochondrial (UPS1, YLR193C, Q05776); Lysophosphatidic acid:oleoyl-CoA acyltransferase 1 (LOA1, YPR139C, Q06508); Mitochondrial distribution and morphology protein 12 (MDM12, YOL009C, Q92328)

## Metabolites
Coenzyme A; Glycerol 3-phosphate; Pyrophosphate; LPA(16:0/0:0); Cytidine triphosphate; Palmityl-CoA; Dihydroxyacetone phosphate; Cytidine monophosphate; NADPH; NADP; hexadec-2-enoyl-CoA; palmitoyl-CoA; hydron; water; phosphate; PA(16:0/16:1(9Z)); CL(10:0/14:1(9Z)/20:1(13Z)/22:1(9Z)); 1-MLCL(0:0/10:0/14:1(9Z)/20:1(13Z)); 2-MLCL(16:0/16:0/16:0/0:0); CDP-DG(10:0/14:1(9Z)); CDP-DG(20:1(13Z)/22:1(9Z)); PA(10:0/14:1(9Z)); PGP(16:0/16:0); PG(16:0/16:0); Glycerone phosphate

## Reactions of these enzymes among the pathway's metabolites
1. PA(10:0/14:1(9Z)) + Hydrogen Ion + Cytidine triphosphate => Pyrophosphate + CDP-DG(10:0/14:1(9Z)); enzyme: Phosphatidate cytidylyltransferase (CDS1), Phosphatidate cytidylyltransferase, mitochondrial (TAM41)
2. CDP-DG(10:0/14:1(9Z)) + Glycerol 3-phosphate => PGP(16:0/16:0) + Hydrogen Ion + Cytidine monophosphate; enzyme: CDP-diacylglycerol--glycerol-3-phosphate 3-phosphatidyltransferase (PGS1)
3. PGP(16:0/16:0) + water => phosphate + PG(16:0/16:0); enzyme: Phosphatidylglycerophosphatase GEP4, mitochondrial (GEP4)
4. PG(16:0/16:0) + CDP-DG(20:1(13Z)/22:1(9Z)) => Cytidine monophosphate + Hydrogen Ion + CL(10:0/14:1(9Z)/20:1(13Z)/22:1(9Z)); enzyme: Cardiolipin synthase (CRD1)
5. CL(10:0/14:1(9Z)/20:1(13Z)/22:1(9Z)) => 1-MLCL(0:0/10:0/14:1(9Z)/20:1(13Z)); enzyme: Cld1p (N1P9W4)
6. 2-MLCL(16:0/16:0/16:0/0:0) => CL(10:0/14:1(9Z)/20:1(13Z)/22:1(9Z)); enzyme: Taz1p (N1NWI7)